SRR9222138.asm1 (Gibbons-Lab/2021_microbiome_course_data): Nucleotides
Organism: an organism or community that the file does not name
7 reactions and 6 genes.
The model file names no subsystems; reactions are grouped by the subsystem or pathway that their identifiers have in BiGG, VMH, KEGG or MetaCyc, so a group may be only a fragment of its pathway.

1. Adenylate kinase (d form)
   DAMP + DATP ⇌ 2 DADP  (cytosol)
   Genes: k141_111_5

2. ADPglucose diphosphatase, EC 3.6.1.13, 3.6.1.21, 3.6.1.9
   ADPglucose + H2O → AMP + D-Glucose 1-phosphate + 2 H+  (cytosol)

3. 3'-Phospho-5'-adenylyl sulfate 3'-phosphohydrolase, EC 3.1.3.7
   H2O + 3'-Phosphoadenylyl sulfate → Adenosine 5'-phosphosulfate + Phosphate  (cytosol)
   Genes: k141_34_49

4. Adenylate kinase
   CMP + CTP ⇌ 2 CDP  (cytosol)
   Genes: k141_111_5

5. Adenylate kinase
   CTP + DCMP ⇌ CDP + DCDP  (cytosol)
   Genes: k141_111_5

6. Nucleoside-diphosphatase (dUDP), EC 3.6.1.23
   DUDP + H2O → DUMP + H+ + Phosphate  (cytosol)
   Genes: k141_68_127

7. Sulfate adenylyltransferase, EC 2.7.7.4
   ATP + H+ + Sulfate → Adenosine 5'-phosphosulfate + Diphosphate  (cytosol)
   Genes: k141_34_47 or (k141_34_45 and k141_34_46)

Genes: k141_111_5, k141_34_49, k141_68_127, k141_34_47, k141_34_45, k141_34_46